Shewanella_halifaxensis_HAW-EB4_SEED_model (yw595/SEED): Riboflavin, FMN and FAD metabolism
Organism: Shewanella halifaxensis
8 reactions and 8 genes.

reaction | equation | compartment | EC | gene rule | PMID
rxn00300: GTP 7,8-8,9-dihydrolase (pyrophosphate-forming) | 3 H2O + GTP -> PPi + Formate + H+ + 2,5-Diamino-6-(5'-phosphoribosylamino)-4-pyrimidineone | cytosol | 3.5.4.25 | (peg.1200) or (peg.2666) | -
rxn02475: 2,5-Diamino-6-hydroxy-4-(5-phosphoribosylamino)-pyrimidine | H2O + H+ + 2,5-Diamino-6-(5'-phosphoribosylamino)-4-pyrimidineone -> NH3 + 5-Amino-6--5-phosphoribosylaminouracil | cytosol | 3.5.4.26 | peg.1198 | -
rxn02474: 5-amino-6-(5-phosphoribitylamino)uracil:NADP+ 1'-oxidoreductase | NADP + 5-Amino-6--5-phosphoribitylaminouracil <-> NADPH + H+ + 5-Amino-6--5-phosphoribosylaminouracil | cytosol | 1.1.1.193 | peg.1198 | -
rxn05040: 3,4-Dihydroxy-2-butanone 4-phosphate synthase | D-Ribulose5-phosphate -> Formate + H+ + 3-4-dihydroxy-2-butanone4-phosphate | cytosol | 4.1.99.12 | peg.4151 | -
rxn03080: 6,7-Dimethyl-8-(1-D-ribityl)lumazine:6,7-dimethyl-8-(1-D-ribityl) | 4--1-D-Ribitylamino-5-aminouracil + 3-4-dihydroxy-2-butanone4-phosphate <-> 2 H2O + Phosphate + H+ + 6-7-Dimethyl-8--1-D-ribityllumazine | cytosol | 2.5.1.78 | peg.1201 | -
rxn00048: 6,7-Dimethyl-8-(1-D-ribityl)lumazine:6,7-dimethyl-8-(1-D-ribityl) | 2 6-7-Dimethyl-8--1-D-ribityllumazine -> Riboflavin + 4--1-D-Ribitylamino-5-aminouracil | cytosol | 2.5.1.9 | (peg.1199) or (peg.2002) | -
rxn00392: ATP:riboflavin 5'-phosphotransferase | ATP + Riboflavin <-> ADP + FMN | cytosol | 2.7.1.26 | peg.1123 | -
rxn00122: ATP:FMN adenylyltransferase | ATP + FMN -> PPi + FAD | cytosol | 2.7.7.2 | peg.1123 | -

Genes: peg.1199, peg.2002, peg.1200, peg.2666, peg.1201, peg.4151, peg.1198, peg.1123